ecModel (SysBioChalmers/EnzymeConstrained_humanModels): Ether lipid metabolism
Organism: Homo sapiens
52 reactions and 25 genes.

reaction | equation | compartment | EC | gene rule | PMID
HMR_0703No1: (No1) | 2 H+ [peroxisome] + 2 NADPH [peroxisome] + palmitoyl-CoA [peroxisome] + 1.292e-06 prot_Q8WVX9 [extracellular] -> CoA [peroxisome] + hexadecanol [peroxisome] + 2 NADP+ [peroxisome] | several | - | FAR1 | -
arm_HMR_7598: (arm) | 2-acyl-1-alkyl-sn-glycero-3-phosphate + H2O -> pmet_HMR_7598 | cytosol | - | PLPP1 or LPIN2 or PLPPR2 or LPIN3 or LPIN1 or PLPP2 or PLPP5 or PLPP3 or PLPP4 | -
HMR_7598No1: (No1) | 7.8468e-07 prot_O14494 [extracellular] + pmet_HMR_7598 [cytosol] -> 1-alkyl-2-acylglycerol [cytosol] + Pi [cytosol] | several | - | PLPP1 | -
arm_HMR_7600: (arm) | 1-alkyl-2-acylglycerol + CDP-choline -> pmet_HMR_7600 | cytosol | - | CHPT1 or CEPT1 | -
HMR_7600No1: (No1) | 0.99562 prot_Q8WUD6 [extracellular] + pmet_HMR_7600 [cytosol] -> 1-radyl-2-acyl-sn-glycero-3-phosphocholine [cytosol] + CMP [cytosol] | several | - | CHPT1 | -
arm_HMR_7615: (arm) | 1-radyl-2-acyl-sn-glycero-3-phosphocholine + H2O -> pmet_HMR_7615 | cytosol | - | PLA2G4C or PLA2G4A or PLA2G12A or PLB1 or JMJD7-PLA2G4B or PLAAT3 or PLA2G6 or PLA2G4B | -
HMR_7615No1: (No1) | 1.3275e-08 prot_Q9UP65 [extracellular] + pmet_HMR_7615 [cytosol] -> 1-organyl-2-lyso-sn-glycero-3-phosphocholine [cytosol] + fatty acid-LD-TG2 pool [cytosol] | several | - | PLA2G4C | -
arm_HMR_7614: (arm) | 1-organyl-2-lyso-sn-glycero-3-phosphocholine + acyl-CoA-LD-TG2 pool -> pmet_HMR_7614 | cytosol | - | LPCAT2 or LPCAT3 or LPCAT1 or LPCAT4 | -
HMR_7614No1: (No1) | 0.00038389 prot_Q7L5N7 [extracellular] + pmet_HMR_7614 [cytosol] -> 1-radyl-2-acyl-sn-glycero-3-phosphocholine [cytosol] + CoA [cytosol] | several | - | LPCAT2 | -
HMR_7614No2: (No2) | 0.00038389 prot_Q6P1A2 [extracellular] + pmet_HMR_7614 [cytosol] -> 1-radyl-2-acyl-sn-glycero-3-phosphocholine [cytosol] + CoA [cytosol] | several | - | LPCAT3 | -
HMR_7614No3: (No3) | 0.00038389 prot_Q8NF37 [extracellular] + pmet_HMR_7614 [cytosol] -> 1-radyl-2-acyl-sn-glycero-3-phosphocholine [cytosol] + CoA [cytosol] | several | - | LPCAT1 | -
HMR_7614No4: (No4) | 0.00038389 prot_Q643R3 [extracellular] + pmet_HMR_7614 [cytosol] -> 1-radyl-2-acyl-sn-glycero-3-phosphocholine [cytosol] + CoA [cytosol] | several | - | LPCAT4 | -
HMR_7615No2: (No2) | 1.3275e-08 prot_P47712 [extracellular] + pmet_HMR_7615 [cytosol] -> 1-organyl-2-lyso-sn-glycero-3-phosphocholine [cytosol] + fatty acid-LD-TG2 pool [cytosol] | several | - | PLA2G4A | -
HMR_7615No3: (No3) | 1.3275e-08 prot_Q9BZM1 [extracellular] + pmet_HMR_7615 [cytosol] -> 1-organyl-2-lyso-sn-glycero-3-phosphocholine [cytosol] + fatty acid-LD-TG2 pool [cytosol] | several | - | PLA2G12A | -
HMR_7615No4: (No4) | 1.3275e-08 prot_Q6P1J6 [extracellular] + pmet_HMR_7615 [cytosol] -> 1-organyl-2-lyso-sn-glycero-3-phosphocholine [cytosol] + fatty acid-LD-TG2 pool [cytosol] | several | - | PLB1 | -
HMR_7615No5: (No5) | 0.00025253 prot_P53816 [extracellular] + pmet_HMR_7615 [cytosol] -> 1-organyl-2-lyso-sn-glycero-3-phosphocholine [cytosol] + fatty acid-LD-TG2 pool [cytosol] | several | - | PLAAT3 | -
HMR_7615No6: (No6) | 1.3275e-08 prot_O60733 [extracellular] + pmet_HMR_7615 [cytosol] -> 1-organyl-2-lyso-sn-glycero-3-phosphocholine [cytosol] + fatty acid-LD-TG2 pool [cytosol] | several | - | PLA2G6 | -
HMR_7615No7: (No7) | 1.3275e-08 prot_P0C869 [extracellular] + pmet_HMR_7615 [cytosol] -> 1-organyl-2-lyso-sn-glycero-3-phosphocholine [cytosol] + fatty acid-LD-TG2 pool [cytosol] | several | - | PLA2G4B | -
HMR_7600No2: (No2) | 0.0046975 prot_Q9Y6K0 [extracellular] + pmet_HMR_7600 [cytosol] -> 1-radyl-2-acyl-sn-glycero-3-phosphocholine [cytosol] + CMP [cytosol] | several | - | CEPT1 | -
HMR_7598No2: (No2) | 7.8468e-07 prot_Q92539 [extracellular] + pmet_HMR_7598 [cytosol] -> 1-alkyl-2-acylglycerol [cytosol] + Pi [cytosol] | several | - | LPIN2 | -
HMR_7598No3: (No3) | 7.8468e-07 prot_Q96GM1 [extracellular] + pmet_HMR_7598 [cytosol] -> 1-alkyl-2-acylglycerol [cytosol] + Pi [cytosol] | several | - | PLPPR2 | -
HMR_7598No4: (No4) | 7.8468e-07 prot_Q9BQK8 [extracellular] + pmet_HMR_7598 [cytosol] -> 1-alkyl-2-acylglycerol [cytosol] + Pi [cytosol] | several | - | LPIN3 | -
HMR_7598No5: (No5) | 7.8468e-07 prot_Q14693 [extracellular] + pmet_HMR_7598 [cytosol] -> 1-alkyl-2-acylglycerol [cytosol] + Pi [cytosol] | several | - | LPIN1 | -
HMR_7598No6: (No6) | 7.8468e-07 prot_O43688 [extracellular] + pmet_HMR_7598 [cytosol] -> 1-alkyl-2-acylglycerol [cytosol] + Pi [cytosol] | several | - | PLPP2 | -
HMR_7598No7: (No7) | 7.8468e-07 prot_Q8NEB5 [extracellular] + pmet_HMR_7598 [cytosol] -> 1-alkyl-2-acylglycerol [cytosol] + Pi [cytosol] | several | - | PLPP5 | -
HMR_7598No8: (No8) | 7.8468e-07 prot_O14495 [extracellular] + pmet_HMR_7598 [cytosol] -> 1-alkyl-2-acylglycerol [cytosol] + Pi [cytosol] | several | - | PLPP3 | -
HMR_7598No9: (No9) | 7.8468e-07 prot_Q5VZY2 [extracellular] + pmet_HMR_7598 [cytosol] -> 1-alkyl-2-acylglycerol [cytosol] + Pi [cytosol] | several | - | PLPP4 | -
arm_HMR_7602: (arm) | 1-(1-alkenyl)-sn-glycero-3-phosphoethanolamine + acyl-CoA-LD-TG2 pool -> pmet_HMR_7602 | cytosol | - | LPCAT2 or LPCAT3 or LPCAT1 or LPCAT4 | -
HMR_7602No1: (No1) | 0.00038389 prot_Q7L5N7 [extracellular] + pmet_HMR_7602 [cytosol] -> CoA [cytosol] + O-1-alk-1-enyl-2-acyl-sn-glycero-3-phosphoethanolamine [cytosol] | several | - | LPCAT2 | -
arm_HMR_7603: (arm) | H2O + O-1-alk-1-enyl-2-acyl-sn-glycero-3-phosphoethanolamine -> pmet_HMR_7603 | cytosol | - | PLA2G4C or PLA2G4A or PLA2G12A or PLB1 or JMJD7-PLA2G4B or PLAAT3 or PLA2G6 or PLA2G4B | -
HMR_7603No1: (No1) | 1.3275e-08 prot_Q9UP65 [extracellular] + pmet_HMR_7603 [cytosol] -> 1-(1-alkenyl)-sn-glycero-3-phosphoethanolamine [cytosol] + fatty acid-LD-TG2 pool [cytosol] | several | - | PLA2G4C | -
HMR_7603No2: (No2) | 1.3275e-08 prot_P47712 [extracellular] + pmet_HMR_7603 [cytosol] -> 1-(1-alkenyl)-sn-glycero-3-phosphoethanolamine [cytosol] + fatty acid-LD-TG2 pool [cytosol] | several | - | PLA2G4A | -
HMR_7603No3: (No3) | 1.3275e-08 prot_Q9BZM1 [extracellular] + pmet_HMR_7603 [cytosol] -> 1-(1-alkenyl)-sn-glycero-3-phosphoethanolamine [cytosol] + fatty acid-LD-TG2 pool [cytosol] | several | - | PLA2G12A | -
HMR_7603No4: (No4) | 1.3275e-08 prot_Q6P1J6 [extracellular] + pmet_HMR_7603 [cytosol] -> 1-(1-alkenyl)-sn-glycero-3-phosphoethanolamine [cytosol] + fatty acid-LD-TG2 pool [cytosol] | several | - | PLB1 | -
HMR_7603No5: (No5) | 0.00025253 prot_P53816 [extracellular] + pmet_HMR_7603 [cytosol] -> 1-(1-alkenyl)-sn-glycero-3-phosphoethanolamine [cytosol] + fatty acid-LD-TG2 pool [cytosol] | several | - | PLAAT3 | -
HMR_7603No6: (No6) | 1.3275e-08 prot_O60733 [extracellular] + pmet_HMR_7603 [cytosol] -> 1-(1-alkenyl)-sn-glycero-3-phosphoethanolamine [cytosol] + fatty acid-LD-TG2 pool [cytosol] | several | - | PLA2G6 | -
HMR_7603No7: (No7) | 1.3275e-08 prot_P0C869 [extracellular] + pmet_HMR_7603 [cytosol] -> 1-(1-alkenyl)-sn-glycero-3-phosphoethanolamine [cytosol] + fatty acid-LD-TG2 pool [cytosol] | several | - | PLA2G4B | -
arm_HMR_7604_REV: (reversible) (arm) | CMP + O-1-alk-1-enyl-2-acyl-sn-glycero-3-phosphoethanolamine -> pmet_HMR_7604_REV | cytosol | - | CEPT1 or SELENOI | -
HMR_7604_REVNo1: (reversible) (No1) | 0.0046975 prot_Q9Y6K0 [extracellular] + pmet_HMR_7604_REV [cytosol] -> 1-alkenyl-2-acylglycerol [cytosol] + CDP-ethanolamine [cytosol] | several | - | CEPT1 | -
arm_HMR_7604: (arm) | 1-alkenyl-2-acylglycerol + CDP-ethanolamine -> pmet_HMR_7604 | cytosol | - | CEPT1 or SELENOI | -
HMR_7604No1: (No1) | 0.0046975 prot_Q9Y6K0 [extracellular] + pmet_HMR_7604 [cytosol] -> CMP [cytosol] + O-1-alk-1-enyl-2-acyl-sn-glycero-3-phosphoethanolamine [cytosol] | several | - | CEPT1 | -
HMR_7604No2: (No2) | 0.0046975 prot_Q9C0D9 [extracellular] + pmet_HMR_7604 [cytosol] -> CMP [cytosol] + O-1-alk-1-enyl-2-acyl-sn-glycero-3-phosphoethanolamine [cytosol] | several | - | SELENOI | -
HMR_7604_REVNo2: (reversible) (No2) | 0.0046975 prot_Q9C0D9 [extracellular] + pmet_HMR_7604_REV [cytosol] -> 1-alkenyl-2-acylglycerol [cytosol] + CDP-ethanolamine [cytosol] | several | - | SELENOI | -
HMR_7602No2: (No2) | 0.00038389 prot_Q6P1A2 [extracellular] + pmet_HMR_7602 [cytosol] -> CoA [cytosol] + O-1-alk-1-enyl-2-acyl-sn-glycero-3-phosphoethanolamine [cytosol] | several | - | LPCAT3 | -
HMR_7602No3: (No3) | 0.00038389 prot_Q8NF37 [extracellular] + pmet_HMR_7602 [cytosol] -> CoA [cytosol] + O-1-alk-1-enyl-2-acyl-sn-glycero-3-phosphoethanolamine [cytosol] | several | - | LPCAT1 | -
HMR_7602No4: (No4) | 0.00038389 prot_Q643R3 [extracellular] + pmet_HMR_7602 [cytosol] -> CoA [cytosol] + O-1-alk-1-enyl-2-acyl-sn-glycero-3-phosphoethanolamine [cytosol] | several | - | LPCAT4 | -
arm_HMR_7610: (arm) | 1-alkyl-2-acetyl-sn-glycerol + CDP-choline -> pmet_HMR_7610 | cytosol | - | CHPT1 or CEPT1 | -
HMR_7610No1: (No1) | 0.99562 prot_Q8WUD6 [extracellular] + pmet_HMR_7610 [cytosol] -> 2-acetyl-1-alkyl-sn-glycero-3-phosphocholine [cytosol] + CMP [cytosol] | several | - | CHPT1 | -
arm_HMR_7610_REV: (reversible) (arm) | 2-acetyl-1-alkyl-sn-glycero-3-phosphocholine + CMP -> pmet_HMR_7610_REV | cytosol | - | CHPT1 or CEPT1 | -
HMR_7610_REVNo1: (reversible) (No1) | 0.99562 prot_Q8WUD6 [extracellular] + pmet_HMR_7610_REV [cytosol] -> 1-alkyl-2-acetyl-sn-glycerol [cytosol] + CDP-choline [cytosol] | several | - | CHPT1 | -
HMR_7610_REVNo2: (reversible) (No2) | 0.0046975 prot_Q9Y6K0 [extracellular] + pmet_HMR_7610_REV [cytosol] -> 1-alkyl-2-acetyl-sn-glycerol [cytosol] + CDP-choline [cytosol] | several | - | CEPT1 | -
HMR_7610No2: (No2) | 0.0046975 prot_Q9Y6K0 [extracellular] + pmet_HMR_7610 [cytosol] -> 2-acetyl-1-alkyl-sn-glycero-3-phosphocholine [cytosol] + CMP [cytosol] | several | - | CEPT1 | -

Genes: FAR1, PLPP1, LPIN2, PLPPR2, LPIN3, LPIN1, PLPP2, PLPP5, PLPP3, PLPP4, CHPT1, CEPT1, LPCAT2, LPCAT3, LPCAT1, LPCAT4, PLA2G4C, PLA2G4A, PLA2G12A, PLB1, JMJD7-PLA2G4B, PLAAT3, PLA2G6, PLA2G4B, SELENOI